azospira_genomic (mishakula-group/community_sampling): phosphatidylcholine biosynthesis IV
Organism: an organism or community that the file does not name
3 reactions and 2 genes.
The model file names no subsystems; reactions are grouped by the subsystem or pathway that their identifiers have in BiGG, VMH, KEGG or MetaCyc, so a group may be only a fragment of its pathway.

- S-Adenosyl-L-methionine0 [oryzae_c] + Phosphoethanolamine0 [oryzae_c] + 0.01 oryzae_r0480_oryzae_c upper bound [fraction_reaction] <=> H+0 [oryzae_c] + S-Adenosyl-homocysteine0 [oryzae_c] + N-Methylethanolamine phosphate0 [oryzae_c] + 0.01 oryzae_r0480_oryzae_c lower bound [fraction_reaction]. S-Adenosyl-L-methionine:ethanolamine-phosphate N-methyltransferase (EC 2.1.1.103), encoded by oryzae_NC_016616_1_3106461_3105859. KEGG R02037; MetaNetX MNXR105345.
- H+0 [oryzae_c] + S-Adenosyl-homocysteine0 [oryzae_c] + Lecithin0 [oryzae_c] + 0.01 oryzae_RE3511C_oryzae_c lower bound [fraction_reaction] => S-Adenosyl-L-methionine0 [oryzae_c] + Phosphatidyl-N-dimethylethanolamine0 [oryzae_c]. S-Adenosyl-L-methionine:phosphatidyl-N-dimethylethanolamine N-methyltransferase (EC 2.1.1.71), encoded by oryzae_NC_016616_1_221067_221633. KEGG R01320; MetaNetX MNXR103938.
- S-Adenosyl-L-methionine0 [oryzae_c] + Phosphatidyl-N-methylethanolamine0 [oryzae_c] + 0.01 oryzae_RE0066C_oryzae_c upper bound [fraction_reaction] <=> S-Adenosyl-homocysteine0 [oryzae_c] + Phosphatidyl-N-dimethylethanolamine0 [oryzae_c] + 0.01 oryzae_RE0066C_oryzae_c lower bound [fraction_reaction]. S-Adenosyl-L-methionine:phosphatidyl-N-methylethanolamine N-methyltransferase (EC 2.1.1.71), encoded by oryzae_NC_016616_1_221067_221633. KEGG R03424; MetaNetX MNXR103445.